Microbial metabolism in diverse environments - Wolbachia endosymbiont of Cruorifilaria tuberocauda
KEGG pathway wet01120
Organism: Wolbachia endosymbiont of Cruorifilaria tuberocauda (Prokaryotes > Bacteria > Alphaproteobacteria > Wolbachia)
Derived from the reference map by orthology, which does not show that the pathway is active here.
Class: Pathway map

[CAM (Crassulacean acid metabolism), light (module M00169, complete in this genome)]
(1) (S)-Malate <=> Pyruvate + CO2. (S)-Malate + NADP+ <=> Pyruvate + CO2 + NADPH + H+ (R00216, EC 1.1.1.40). Catalysed by malate dehydrogenase (oxaloacetate-decarboxylating)(NADP+): GOY13_01695.
(2) Pyruvate <=> Phosphoenolpyruvate. ATP + Pyruvate + Orthophosphate <=> AMP + Phosphoenolpyruvate + Diphosphate (R00206, EC 2.7.9.1). Catalysed by pyruvate, orthophosphate dikinase: GOY13_01575.

[Reductive pentose phosphate cycle (Calvin cycle) (module M00165, partly present)]
(1) CO2 + D-Ribulose 1,5-bisphosphate <=> 3-Phospho-D-glycerate. Reaction R00024. No gene is listed for this step.
(2) 3-Phospho-D-glycerate <=> 3-Phospho-D-glyceroyl phosphate. ATP + 3-Phospho-D-glycerate <=> ADP + 3-Phospho-D-glyceroyl phosphate (R01512, EC 2.7.2.3). Catalysed by phosphoglycerate kinase: pgk (GOY13_03385).
(3) 3-Phospho-D-glyceroyl phosphate <=> D-Glyceraldehyde 3-phosphate. D-Glyceraldehyde 3-phosphate + Orthophosphate + NAD+ <=> 3-Phospho-D-glyceroyl phosphate + NADH + H+ (R01061, EC 1.2.1.12). Catalysed by glyceraldehyde 3-phosphate dehydrogenase (phosphorylating): gap (GOY13_02010).
(4) D-Glyceraldehyde 3-phosphate <=> Glycerone phosphate (R01015, EC 5.3.1.1). Catalysed by triosephosphate isomerase (TIM): GOY13_00425.
(5) D-Glyceraldehyde 3-phosphate + Glycerone phosphate <=> D-Fructose 1,6-bisphosphate. D-Fructose 1,6-bisphosphate <=> Glycerone phosphate + D-Glyceraldehyde 3-phosphate (R01068, EC 4.1.2.13). Catalysed by fructose-bisphosphate aldolase, class I: GOY13_00345.
(6) D-Fructose 1,6-bisphosphate <=> D-Fructose 6-phosphate. D-Fructose 1,6-bisphosphate + H2O <=> D-Fructose 6-phosphate + Orthophosphate (R00762, EC 3.1.3.11). Catalysed by fructose-1,6-bisphosphatase II: glpX (GOY13_01580).
(7) D-Fructose 6-phosphate + D-Glyceraldehyde 3-phosphate <=> D-Erythrose 4-phosphate + D-Xylulose 5-phosphate (R01067, EC 2.2.1.1). Catalysed by transketolase: tkt (GOY13_02465).
(8) D-Erythrose 4-phosphate + Glycerone phosphate <=> Sedoheptulose 1,7-bisphosphate. Sedoheptulose 1,7-bisphosphate <=> Glycerone phosphate + D-Erythrose 4-phosphate (R01829, EC 4.1.2.13). Catalysed by fructose-bisphosphate aldolase, class I: GOY13_00345.
(9) From the product of step 7: D-Erythrose 4-phosphate + D-Fructose 6-phosphate <=> Sedoheptulose 7-phosphate + D-Glyceraldehyde 3-phosphate. Sedoheptulose 7-phosphate + D-Glyceraldehyde 3-phosphate <=> D-Erythrose 4-phosphate + D-Fructose 6-phosphate (R08575, EC 2.2.1.2). Catalysed by transaldolase: GOY13_03395.
(10) From the product of step 8: Sedoheptulose 1,7-bisphosphate <=> Sedoheptulose 7-phosphate. Reaction R01845. No gene is listed for this step.
(11) Sedoheptulose 7-phosphate + D-Glyceraldehyde 3-phosphate <=> D-Ribose 5-phosphate + D-Xylulose 5-phosphate (R01641, EC 2.2.1.1). Catalysed by transketolase: tkt.
(12) D-Ribose 5-phosphate <=> D-Ribulose 5-phosphate. Reaction R01056. No gene is listed for this step.
(13) From the product of step 11: D-Xylulose 5-phosphate <=> D-Ribulose 5-phosphate. D-Ribulose 5-phosphate <=> D-Xylulose 5-phosphate (R01529, EC 5.1.3.1). Catalysed by ribulose-phosphate 3-epimerase: rpe (GOY13_02710).
(14) D-Ribulose 5-phosphate <=> D-Ribulose 1,5-bisphosphate. Reaction R01523. No gene is listed for this step.

[Further reactions]
  Propanoyl-CoA <=> (S)-Methylmalonyl-CoA. ATP + Propanoyl-CoA + HCO3- <=> ADP + Orthophosphate + (S)-Methylmalonyl-CoA (R01859, EC 6.4.1.3). Catalysed by propionyl-CoA carboxylase beta subunit: GOY13_01190.
  Succinate <=> Fumarate. Quinone + Succinate <=> Hydroquinone + Fumarate (R02164, EC 1.3.5.1). Catalysed by succinate dehydrogenase flavoprotein subunit: GOY13_00330; succinate dehydrogenase iron-sulfur subunit: sdhB (GOY13_00245); succinate dehydrogenase cytochrome b subunit: sdhC (GOY13_01480); succinate dehydrogenase membrane anchor subunit: sdhD (GOY13_01485).
  Fumarate <=> (S)-Malate. (S)-Malate <=> Fumarate + H2O (R01082, EC 4.2.1.2). Catalysed by fumarate hydratase, class II: fumC (GOY13_00060).
  Oxaloacetate <=> (S)-Malate. (S)-Malate + NAD+ <=> Oxaloacetate + NADH + H+ (R00342, EC 1.1.1.37). Catalysed by malate dehydrogenase: mdh (GOY13_02670).
  Succinate <=> Succinyl-CoA. ATP + Succinate + CoA <=> ADP + Orthophosphate + Succinyl-CoA (R00405, EC 6.2.1.5). Catalysed by succinyl-CoA synthetase alpha subunit: sucD (GOY13_02305); succinyl-CoA synthetase beta subunit: sucC (GOY13_02310).
  Glycine <=> L-Serine. 5,10-Methylenetetrahydrofolate + Glycine + H2O <=> Tetrahydrofolate + L-Serine (R00945, EC 2.1.2.1). Catalysed by glycine hydroxymethyltransferase: GOY13_00540.
  2-Phospho-D-glycerate <=> Phosphoenolpyruvate. 2-Phospho-D-glycerate <=> Phosphoenolpyruvate + H2O (R00658, EC 4.2.1.11). Catalysed by enolase 1/2/3: GOY13_00620.
  10-Formyltetrahydrofolate <=> 5,10-Methenyltetrahydrofolate. 5,10-Methenyltetrahydrofolate + H2O <=> 10-Formyltetrahydrofolate + H+ (R01655, EC 3.5.4.9). Catalysed by methylenetetrahydrofolate dehydrogenase (NADP+) / methenyltetrahydrofolate cyclohydrolase: folD (GOY13_00950).
  5,10-Methenyltetrahydrofolate <=> 5,10-Methylenetetrahydrofolate. 5,10-Methylenetetrahydrofolate + NADP+ <=> 5,10-Methenyltetrahydrofolate + NADPH (R01220, EC 1.5.1.5). Catalysed by methylenetetrahydrofolate dehydrogenase (NADP+) / methenyltetrahydrofolate cyclohydrolase: folD.
  (2R)-3-Sulfolactate <=> 3-Sulfopyruvate. (2R)-3-Sulfolactate + NAD+ <=> 3-Sulfopyruvate + NADH + H+ (R07136, EC 1.1.1.37). Catalysed by malate dehydrogenase: mdh.
  L-Aspartate <=> 4-Phospho-L-aspartate. ATP + L-Aspartate <=> ADP + 4-Phospho-L-aspartate (R00480, EC 2.7.2.4). Catalysed by aspartate kinase: GOY13_02645.
  4-Phospho-L-aspartate <=> L-Aspartate 4-semialdehyde. L-Aspartate 4-semialdehyde + Orthophosphate + NADP+ <=> 4-Phospho-L-aspartate + NADPH + H+ (R02291, EC 1.2.1.11). Catalysed by aspartate-semialdehyde dehydrogenase: GOY13_00850.
  Pyruvate <=> Acetyl-CoA. Pyruvate + CoA + NAD+ <=> Acetyl-CoA + CO2 + NADH + H+ (R00209, EC 1.2.1.104). Catalysed by pyruvate dehydrogenase E1 component subunit alpha: pdhA (GOY13_02105); pyruvate dehydrogenase E1 component subunit beta: GOY13_01990; dihydrolipoyl dehydrogenase: lpdA (GOY13_02410), lpdA (GOY13_03275); pyruvate dehydrogenase E2 component (dihydrolipoyllysine-residue acetyltransferase): GOY13_01035.
  L-Glutamate <=> 2-Oxoglutarate. L-Glutamate + NAD+ + H2O <=> 2-Oxoglutarate + Ammonia + NADH + H+ (R00243, EC 1.4.1.2). Catalysed by glutamate dehydrogenase: GOY13_02425.
  2-Oxoglutarate <=> Succinyl-CoA. 2-Oxoglutarate + CoA + NAD+ <=> Succinyl-CoA + CO2 + NADH + H+ (R08549, EC 1.2.1.105). Catalysed by 2-oxoglutarate dehydrogenase E1 component: GOY13_01640; dihydrolipoyl dehydrogenase: lpdA; 2-oxoglutarate dehydrogenase E2 component (dihydrolipoamide succinyltransferase): odhB (GOY13_01075).
  L-Glutamate <=> L-Glutamyl-tRNA(Glu). tRNA(Glu) + L-Glutamate + ATP <=> L-Glutamyl-tRNA(Glu) + Diphosphate + AMP (R05578, EC 6.1.1.17). Catalysed by glutamyl-tRNA synthetase: GOY13_00310, GOY13_03315.
  5-Aminolevulinate <=> Porphobilinogen. 2 5-Aminolevulinate <=> Porphobilinogen + 2 H2O (R00036, EC 4.2.1.24). Catalysed by porphobilinogen synthase: hemB (GOY13_02910).
  Porphobilinogen <=> Hydroxymethylbilane. 4 Porphobilinogen + H2O <=> Hydroxymethylbilane + 4 Ammonia (R00084, EC 2.5.1.61). Catalysed by hydroxymethylbilane synthase: hemC (GOY13_01745).
  Hydroxymethylbilane <=> Uroporphyrinogen III. Hydroxymethylbilane <=> Uroporphyrinogen III + H2O (R03165, EC 4.2.1.75). Catalysed by uroporphyrinogen-III synthase: GOY13_01835.
  D-Ribose 5-phosphate <=> 5-Phospho-alpha-D-ribose 1-diphosphate. ATP + D-Ribose 5-phosphate <=> AMP + 5-Phospho-alpha-D-ribose 1-diphosphate (R01049, EC 2.7.6.1). Catalysed by ribose-phosphate pyrophosphokinase: prs (GOY13_00690).
  L-Serine <=> 5,10-Methylenetetrahydromethanopterin. L-Serine + 5,6,7,8-Tetrahydromethanopterin <=> 5,10-Methylenetetrahydromethanopterin + Glycine + H2O (R09099, EC 2.1.2.1). Catalysed by glycine hydroxymethyltransferase: GOY13_00540.
  2-Phospho-D-glycerate <=> 3-Phospho-D-glycerate (R01518, EC 5.4.2.12). Catalysed by 2,3-bisphosphoglycerate-independent phosphoglycerate mutase: GOY13_00640.
  4-Hydroxybenzoate <=> Phenol. 4-Hydroxybenzoate <=> Phenol + CO2 (R01238, EC 4.1.1.61). Catalysed by flavin prenyltransferase: GOY13_00955.
  L-Aspartate 4-semialdehyde <=> (2S,4S)-4-Hydroxy-2,3,4,5-tetrahydrodipicolinate. L-Aspartate 4-semialdehyde + Pyruvate <=> (2S,4S)-4-Hydroxy-2,3,4,5-tetrahydrodipicolinate + H2O (R10147, EC 4.3.3.7). Catalysed by 4-hydroxy-tetrahydrodipicolinate synthase: GOY13_02915.
  Ammonia <=> L-Glutamine. ATP + L-Glutamate + Ammonia <=> ADP + Orthophosphate + L-Glutamine (R00253, EC 6.3.1.2). Catalysed by glutamine synthetase: GOY13_01615.
  D-Fructose 1-phosphate <=> Glycerone phosphate. D-Fructose 1-phosphate <=> Glycerone phosphate + D-Glyceraldehyde (R02568, EC 4.1.2.13). Catalysed by fructose-bisphosphate aldolase, class I: GOY13_00345.
  Pyridoxamine <=> Pyridoxal. Pyridoxamine + H2O + Oxygen <=> Pyridoxal + Ammonia + Hydrogen peroxide (R01710, EC 1.4.3.5). Catalysed by pyridoxamine 5'-phosphate oxidase: pdxH (GOY13_01200).
  Pyridoxine <=> Pyridoxal. Pyridoxine + Oxygen <=> Pyridoxal + Hydrogen peroxide (R01711, EC 1.4.3.5). Catalysed by pyridoxamine 5'-phosphate oxidase: pdxH.
  N-Succinyl-LL-2,6-diaminoheptanedioate <=> LL-2,6-Diaminoheptanedioate. N-Succinyl-LL-2,6-diaminoheptanedioate + H2O <=> Succinate + LL-2,6-Diaminoheptanedioate (R02734, EC 3.5.1.18). Catalysed by succinyl-diaminopimelate desuccinylase: dapE (GOY13_03295).
  LL-2,6-Diaminoheptanedioate <=> meso-2,6-Diaminoheptanedioate (R02735, EC 5.1.1.7). Catalysed by diaminopimelate epimerase: dapF (GOY13_02300).
  2,3,4,5-Tetrahydrodipicolinate <=> (2S,4S)-4-Hydroxy-2,3,4,5-tetrahydrodipicolinate. 2,3,4,5-Tetrahydrodipicolinate + NAD+ + H2O <=> (2S,4S)-4-Hydroxy-2,3,4,5-tetrahydrodipicolinate + NADH + H+ (R04198, EC 1.17.1.8). Catalysed by 4-hydroxy-tetrahydrodipicolinate reductase: GOY13_02130.
  2,3,4,5-Tetrahydrodipicolinate <=> (2S,4S)-4-Hydroxy-2,3,4,5-tetrahydrodipicolinate. 2,3,4,5-Tetrahydrodipicolinate + NADP+ + H2O <=> (2S,4S)-4-Hydroxy-2,3,4,5-tetrahydrodipicolinate + NADPH + H+ (R04199, EC 1.17.1.8). Catalysed by 4-hydroxy-tetrahydrodipicolinate reductase: GOY13_02130.
  2,3,4,5-Tetrahydrodipicolinate <=> N-Succinyl-2-L-amino-6-oxoheptanedioate. Succinyl-CoA + 2,3,4,5-Tetrahydrodipicolinate + H2O <=> CoA + N-Succinyl-2-L-amino-6-oxoheptanedioate (R04365, EC 2.3.1.117). Catalysed by 2,3,4,5-tetrahydropyridine-2,6-dicarboxylate N-succinyltransferase: dapD (GOY13_03335).
  N-Succinyl-LL-2,6-diaminoheptanedioate <=> N-Succinyl-2-L-amino-6-oxoheptanedioate. N-Succinyl-LL-2,6-diaminoheptanedioate + 2-Oxoglutarate <=> N-Succinyl-2-L-amino-6-oxoheptanedioate + L-Glutamate (R04475, EC 2.6.1.17). Catalysed by acetylornithine/N-succinyldiaminopimelate aminotransferase: GOY13_00970.

[Modules complete in this genome]
  CAM (Crassulacean acid metabolism), light (M00169)
